(76.2) Fatty acid biosynthesis- C16 in an organism or community that the file does not name
Subsystem of Model Exported from COBRA Toolbox (Porthmeus/MeMoMe), a genome-scale metabolic model of an organism or community that the file does not name. It holds 3 reactions.

- NADPH + H+ + 15-methyl-3-oxo-hexa-decanoyl-ACP <=> NADP + 15-methyl-3-hydroxy-hexa-decanoyl-ACP in the cytosol. 15-methyl-3-oxo-hexa-decanoyl-ACP:NADP+ oxidoreductase (EC 1.1.1.0), no gene assigned.
- NADPH + H+ + 14-methyl-3-oxo-hexa-decanoyl-ACP <=> NADP + 14-methyl-3-hydroxy-hexa-decanoyl-ACP in the cytosol. 14-methyl-3-oxo-hexa-decanoyl-ACP:NADP+ oxidoreductase (EC 1.1.1.0), no gene assigned.
- CoA + hexadecanoyl-acp <=> Palmitoyl-CoA + ACP in the cytosol. hexadecanoyl-ACP:[acyl-carrier-protein] transferase, no gene assigned.